ML_bin_16_pep (JianfengLiu1/Biohydrogen_GEMs_iMeta): Reactions with no subsystem
Organism: an organism or community that the file does not name
165 reactions and 3 genes.

- L-Asparagine + H2O -> L-Aspartate + H+ + Ammonia in the cytosol. L-asparaginase, encoded by ML_bin_16_GM001561.
- 0.000223 10-Formyltetrahydrofolate + 0.513689 L-Alanine + 0.000223 S-Adenosyl-L-methionine + 0.295792 L-Arginine + 0.241055 L-Asparagine + 0.241055 L-Aspartate + 54.1248 ATP + 0.005205 Calcium + 0.005205 Chloride + 0.000576 CoA + 0.0001 Co2+ + 0.133508 CTP + 0.000709 Copper + 0.09158 L-Cysteine + 0.026166 DATP + 0.027017 DCTP + 0.027017 DGTP + 0.026166 DTTP + 0.000223 FAD + 0.006715 Fe2+ + 0.007808 Iron (Fe3+) + 0.26316 L-Glutamine + 0.26316 L-Glutamate + 0.612638 Glycine + 0.215096 GTP + 48.6015 H2O + 0.094738 L-Histidine + 0.290529 L-Isoleucine + 0.195193 Potassium + 0.450531 L-Leucine + 0.343161 L-Lysine + 0.153686 L-Methionine + 0.008675 Magnesium + 0.000223 5,10-Methylenetetrahydrofolate + 0.000691 Manganese + 0.0001 Menaquinol 8 + 0.001831 NAD+ + 0.000447 NADP+ + 0.185265 L-Phenylalanine + 0.221055 L-Proline + 0.000223 Pyridoxal 5'-phosphate + 0.000223 Riboflavin C17H20N4O6 + 0.215792 L-Serine + 0.004338 Sulfate + 0.000223 5,6,7,8-Tetrahydrofolate + 0.000223 Thiamine diphosphate + 0.253687 L-Threonine + 0.056843 L-Tryptophan + 0.137896 L-Tyrosine + 0.1 Undecaprenyl-diphospho-N-acetylmuramoyl-(N-acetylglucosamine)-L-ala-D-glu-meso-2,6-diaminopimeloyl-D-ala-D-ala + 0.144104 UTP + 0.423162 L-Valine + 0.000341 Zinc -> 53.95 ADP + 53.95 H+ + 53.9457 Phosphate + 0.773903 Diphosphate in the cytosol. Biomass reaction, no gene assigned.
- H+ + Bicarbonate <-> Carbonic acid in the cytosol. Carboxylic acid dissociation, spontaneous (no gene).
- H+ + NADH + O2 -> Hydrogen peroxide + NAD+ in the cytosol. NADH oxidase (EC 1.6.3.1, 1.6.3.3), encoded by ML_bin_16_GM000734.
- 3-Phosphohydroxypyruvate + L-Glutamate <-> 2-Oxoglutarate + O-Phospho-L-serine in the cytosol. Phosphoserine aminotransferase, no gene assigned.
- H2O + O-Phospho-L-serine -> Phosphate + L-Serine in the cytosol. O-phospho-L-serine phosphohydrolase, encoded by ML_bin_16_GM002215.
- (S)-Propane-1,2-diol <-> in the extracellular space. (S)-Propane-1,2-diol exchange, no gene assigned.
- 2,3-diaminopropionate <-> in the extracellular space. 2,3-diaminopropionate exchange, no gene assigned.
- 2,5-diketo-D-gluconate <-> in the extracellular space. 2 5 diketo D gluconate exchange, no gene assigned.
- 3 CMP <-> in the extracellular space. 3'-cmp exchange, no gene assigned.
- 4-Aminobenzoate <-> in the extracellular space. 4 Aminobenzoate exchange, no gene assigned.
- Trans 4 Hydroxy L proline <-> in the extracellular space. Exchange reaction for hydroxy proline, no gene assigned.
- 5-Aminopentanoate <-> in the extracellular space. 5 Aminopentanoate exchange, no gene assigned.
- 5-Methylthio-5-deoxy-D-ribulose 1-phosphate <-> in the extracellular space. EX_5mdru1p_e, no gene assigned.
- L-alanine-D-glutamate-meso-2,6-diaminoheptanedioate <-> in the extracellular space. L-alanine-D-glutamate-meso-2,6-diaminoheptanedioate exchange, no gene assigned.
- Acetaldehyde <-> in the extracellular space. Acetaldehyde exchange, no gene assigned.
- N-Acetyl-D-glucosamine 1-phosphate <-> in the extracellular space. N-Acetyl-D-glucosamine 1-phosphate exchange, no gene assigned.
- N-Acetyl-D-glucosamine <-> in the extracellular space. N-Acetyl-D-glucosamine exchange, no gene assigned.
- N-Acetyl-D-mannosamine <-> in the extracellular space. N-Acetyl-D-mannosamine exchange, no gene assigned.
- R Acetoin <-> in the extracellular space. EX actn R LPAREN e RPAREN, no gene assigned.
- Ala L asp L <-> in the extracellular space. Ala L asp L exchange, no gene assigned.
- Ala L glu L <-> in the extracellular space. Ala L glu L exchange, no gene assigned.
- D-Alanine <-> in the extracellular space. D-Alanine exchange, no gene assigned.
- L-Alanine <-> in the extracellular space. L-Alanine exchange, no gene assigned.
- D-Alanyl-D-alanine <-> in the extracellular space. D-Alanyl-D-alanine exchange, no gene assigned.
- L alaninylhistidine <-> in the extracellular space. L alaninylhistidine exchange, no gene assigned.
- L alaninylleucine <-> in the extracellular space. L alaninylleucine exchange, no gene assigned.
- L alaninylthreonine <-> in the extracellular space. L alaninylthreonine exchange, no gene assigned.
- L alaninyltryptophan <-> in the extracellular space. L alaninyltryptophan exchange, no gene assigned.
- AMP <-> in the extracellular space. AMP exchange, no gene assigned.
- N-Acetyl-D-glucosamine(anhydrous)N-Acetylmuramic acid <-> in the extracellular space. N-Acetyl-D-glucosamine(anhydrous)N-Acetylmuramic acid exchange, no gene assigned.
- L-Arabinose <-> in the extracellular space. L-Arabinose exchange, no gene assigned.
- Arbutin 6-phosphate <-> in the extracellular space. 4-Hydroxy-benzyl alcohol exchange, no gene assigned.
- Arbutin <-> in the extracellular space. Arbutin exchange, no gene assigned.
- L-Arginine <-> in the extracellular space. L-Arginine exchange, no gene assigned.
- L-Asparagine <-> in the extracellular space. L-Asparagine exchange, no gene assigned.
- L-Aspartate <-> in the extracellular space. L-Aspartate exchange, no gene assigned.
- Benzoate <-> in the extracellular space. Benzoate exchange, no gene assigned.
- Calcium <-> in the extracellular space. Calcium exchange (EC 3.6.3.8), no gene assigned.
- L-Carnosine <-> in the extracellular space. Exchange reaction for carnosine, no gene assigned.
- Cellulose (n=4 repeating units) <-> in the extracellular space. Cellulose (n=4 repeating units) exchange, no gene assigned.
- Cellulose (n=6 repeating units) <-> in the extracellular space. Cellulose (n=6 repeating units) exchange, no gene assigned.
- Cellobiose <-> in the extracellular space. Cellobiose exchange, no gene assigned.
- Cys Gly <-> in the extracellular space. Cys-Gly exchange, no gene assigned.
- Methanethiol <-> in the extracellular space. EX ch4s LPAREN e RPAREN, no gene assigned.
- Choline <-> in the extracellular space. Choline exchange, no gene assigned.
- Choline sulfate <-> in the extracellular space. EX chols LPAREN e RPAREN, no gene assigned.
- Citrate <-> in the extracellular space. Citrate exchange, no gene assigned.
- Chloride <-> in the extracellular space. Chloride exchange, no gene assigned.
- CO2 <-> in the extracellular space. CO2 exchange, no gene assigned.
- Carbon monoxide <-> in the extracellular space. EX co LPAREN e RPAREN, no gene assigned.
- CoA <-> in the extracellular space. EX coa LPAREN e RPAREN, no gene assigned.
- Co2+ <-> in the extracellular space. Co2+ exchange, no gene assigned.
- Copper <-> in the extracellular space. Cu2+ exchange, no gene assigned.
- L-Cysteine <-> in the extracellular space. L-Cysteine exchange, no gene assigned.
- L-Cystathionine <-> in the extracellular space. L Cystine exchange, no gene assigned.
- 2,3-dihydroxybenzoate <-> in the extracellular space. EX_d23hb_e, no gene assigned.
- Deoxyadenosine <-> in the extracellular space. Deoxyadenosine exchange, no gene assigned.
- Dextrin <-> in the extracellular space. Dextrin exchange, no gene assigned.
- Deoxyribose <-> in the extracellular space. Deoxy D Ribose exchange, no gene assigned.
- DTMP <-> in the extracellular space. DTMP exchange, no gene assigned.
- Fe2+ <-> in the extracellular space. Fe2+ exchange, no gene assigned.
- Iron (Fe3+) <-> in the extracellular space. Fe3+ exchange, no gene assigned.
- Fe(III)dicitrate <-> in the extracellular space. Fe(III)dicitrate exchange, no gene assigned.
- Ferrypyoverdine P putida KT2440 specific <-> in the extracellular space. Ferrypyoverdine  P putida KT2440 specific  exchange, no gene assigned.
- Formate <-> in the extracellular space. Formate exchange, no gene assigned.
- D-Fructose <-> in the extracellular space. D-Fructose exchange, no gene assigned.
- D-Galactose <-> in the extracellular space. D-Galactose exchange, no gene assigned.
- Galactitol <-> in the extracellular space. Galactitol exchange, no gene assigned.
- D-Glucosamine <-> in the extracellular space. D-Glucosamine exchange, no gene assigned.
- Glycolaldehyde <-> in the extracellular space. Glycolaldehyde exchange, no gene assigned.
- D-Glucose <-> in the extracellular space. D-Glucose exchange, no gene assigned.
- Alpha D-glucose <-> in the extracellular space. EX_glc__aD_e, no gene assigned.
- L-Glutamine <-> in the extracellular space. L-Glutamine exchange, no gene assigned.
- L-Glutamate <-> in the extracellular space. L-Glutamate exchange, no gene assigned.
- Gly asn L <-> in the extracellular space. Gly asn L exchange, no gene assigned.
- Gly asp L <-> in the extracellular space. Gly asp L exchange, no gene assigned.
- Glycine <-> in the extracellular space. Glycine exchange, no gene assigned.
- Gly glu L <-> in the extracellular space. Gly glu L exchange, no gene assigned.
- Gly pro L C7H12N2O3 <-> in the extracellular space. Gly pro L exchange, no gene assigned.
- Glycine betaine <-> in the extracellular space. Glycine betaine exchange, no gene assigned.
- Glycerol 3-phosphate <-> in the extracellular space. Glycerol 3-phosphate exchange, no gene assigned.
- Glycolate <-> in the extracellular space. Glycolate exchange, no gene assigned.
- L glycinylglutamine <-> in the extracellular space. L glycinylglutamine exchange, no gene assigned.
- L glycinylglutamate <-> in the extracellular space. L glycinylglutamate exchange, no gene assigned.
- Glycylglycine <-> in the extracellular space. Exchange reaction for glycylglycine, no gene assigned.
- L Glycinylmethionine <-> in the extracellular space. L Glycinylmethionine exchange, no gene assigned.
- Glycylphenylalanine <-> in the extracellular space. Exchange reaction for glycylphenylalaine, no gene assigned.
- L glycinylserine <-> in the extracellular space. L glycinylserine exchange, no gene assigned.
- Reduced glutathione <-> in the extracellular space. Reduced glutathione exchange, no gene assigned.
- Guanine <-> in the extracellular space. Guanine exchange, no gene assigned.
- Hydrogen <-> in the extracellular space. H2 exchange, no gene assigned.
- Hydrogen peroxide <-> in the extracellular space. Hydrogen peroxide exchange, no gene assigned.
- H2O <-> in the extracellular space. H2O exchange, no gene assigned.
- Hydrogen sulfide <-> in the extracellular space. Hydrogen sulfide exchange, no gene assigned.
- H+ <-> in the extracellular space. H+ exchange, no gene assigned.
- L-Histidine <-> in the extracellular space. L-Histidine exchange, no gene assigned.
- L histidinylglycine <-> in the extracellular space. L histidinylglycine exchange, no gene assigned.
- L histidinylhistidine <-> in the extracellular space. L histidinylhistidine exchange, no gene assigned.
- L-Homoserine <-> in the extracellular space. L-Homoserine exchange, no gene assigned.
- L-Isoleucine <-> in the extracellular space. L-Isoleucine exchange, no gene assigned.
- Potassium <-> in the extracellular space. K+ exchange, no gene assigned.
- D-Lactate <-> in the extracellular space. D-lactate exchange, no gene assigned.
- L-Lactate <-> in the extracellular space. L-Lactate exchange, no gene assigned.
- Lactose <-> in the extracellular space. Lactose exchange, no gene assigned.
- L-Leucine <-> in the extracellular space. L-Leucine exchange, no gene assigned.
- Leucylleucine <-> in the extracellular space. Exchange reaction for leucylleucine, no gene assigned.
- L-Lysine <-> in the extracellular space. L-Lysine exchange, no gene assigned.
- Maltose <-> in the extracellular space. Maltose exchange, no gene assigned.
- Maltoheptaose <-> in the extracellular space. EX malthp LPAREN e RPAREN, no gene assigned.
- D-Mannose <-> in the extracellular space. D-Mannose exchange, no gene assigned.
- Mannobiose (beta-1,4) <-> in the extracellular space. Mannobiose (beta-1,4) exchange, no gene assigned.
- Mannotriose (beta-1,4) <-> in the extracellular space. Mannotriose (beta-1,4) exchange, no gene assigned.
- Mannotetraose <-> in the extracellular space. Mannotetraose exchange, no gene assigned.
- Methanol <-> in the extracellular space. Methanol exchange, no gene assigned.
- Met L ala L C8H16N2O3S <-> in the extracellular space. Met L ala L exchange, no gene assigned.
- D-Methionine <-> in the extracellular space. D-Methionine exchange, no gene assigned.
- L-Methionine <-> in the extracellular space. L-Methionine exchange, no gene assigned.
- Magnesium <-> in the extracellular space. Mg exchange, no gene assigned.
- Manganese <-> in the extracellular space. Mn2+ exchange, no gene assigned.
- D-Mannitol <-> in the extracellular space. D-Mannitol exchange, no gene assigned.
- Methanesulfonate <-> in the extracellular space. Methanesulfonate exchange, no gene assigned.
- Nicotinate <-> in the extracellular space. Nicotinate exchange, no gene assigned.
- Nicotinamide <-> in the extracellular space. Nicotinamide exchange, no gene assigned.
- Ammonium <-> in the extracellular space. Ammonia exchange, no gene assigned.
- Nitrite <-> in the extracellular space. Nitrite exchange, no gene assigned.
- Nitrate <-> in the extracellular space. Nitrate exchange, no gene assigned.
- O2 <-> in the extracellular space. O2 exchange, no gene assigned.
- Octadecenoate (n-C18:1) <-> in the extracellular space. Octadecenoate (n-C18:1) exchange, no gene assigned.
- Ornithine <-> in the extracellular space. Ornithine exchange, no gene assigned.
- L-Phenylalanine <-> in the extracellular space. L-Phenylalanine exchange, no gene assigned.
- Protoheme <-> in the extracellular space. Protoheme exchange, no gene assigned.
- Phosphate <-> in the extracellular space. Phosphate exchange, no gene assigned.
- Propanoyl phosphate <-> in the extracellular space. Propanoyl phosphate exchange, no gene assigned.
- Diphosphate <-> in the extracellular space. Diphosphate exchange, no gene assigned.
- L-Proline <-> in the extracellular space. L-Proline exchange, no gene assigned.
- L-Prolinylglycine <-> in the extracellular space. L-Prolinylglycine exchange, no gene assigned.
- Proline-histidine-glutamine tripeptide <-> in the extracellular space. EX_prohisglu_e, no gene assigned.
- Putrescine <-> in the extracellular space. Putrescine exchange, no gene assigned.
- Pyoverdine P putida specific <-> in the extracellular space. Pyoverdine  P putida specific  exchange, no gene assigned.
- Quinate <-> in the extracellular space. Quinate exchange, no gene assigned.
- D-Ribose <-> in the extracellular space. D-Ribose exchange, no gene assigned.
- Riboflavin C17H20N4O6 <-> in the extracellular space. Riboflavin exchange, no gene assigned.
- D-Sorbitol <-> in the extracellular space. D-Sorbitol exchange, no gene assigned.
- Selenate <-> in the extracellular space. Selenate exchange, no gene assigned.
- L-Serine <-> in the extracellular space. L-Serine exchange, no gene assigned.
- Serine-glutamine-glycine tripeptide <-> in the extracellular space. EX_serglugly_e, no gene assigned.
- Selenite <-> in the extracellular space. Selenite exchange, no gene assigned.
- Sulfite <-> in the extracellular space. Sulfite exchange, no gene assigned.
- Sulfate <-> in the extracellular space. Sulfate exchange, no gene assigned.
- Spermidine <-> in the extracellular space. Spermidine exchange, no gene assigned.
- Sucrose <-> in the extracellular space. Sucrose exchange, no gene assigned.
- Taurine <-> in the extracellular space. Taurine exchange, no gene assigned.
- Thiamin <-> in the extracellular space. Thiamin exchange, no gene assigned.
- L-Threonine <-> in the extracellular space. L-Threonine exchange, no gene assigned.
- Thymine <-> in the extracellular space. Thymine exchange, no gene assigned.
- Trehalose <-> in the extracellular space. Trehalose exchange, no gene assigned.
- L-Tryptophan <-> in the extracellular space. L-Tryptophan exchange, no gene assigned.
- L-Tyrosine <-> in the extracellular space. L-Tyrosine exchange, no gene assigned.
- Undecaprenyl diphosphate <-> in the extracellular space. Undecaprenyl diphosphate exchange, no gene assigned.
- Undecaprenyl phosphate <-> in the extracellular space. Undecaprenyl phosphate exchange, no gene assigned.
- Uracil <-> in the extracellular space. Uracil exchange, no gene assigned.
- L-Valine <-> in the extracellular space. L-Valine exchange, no gene assigned.
- D-Xylose <-> in the extracellular space. D-Xylose exchange, no gene assigned.
- Zinc <-> in the extracellular space. Zinc exchange, no gene assigned.